. (ModelSEED/MicrobiomeNotebooks): Reactions with no subsystem (part 1 of 2)
Organism: Eshraghiella crossota DSM 2876
251 reactions and 198 genes.

1. FACOAL160(ISO), EC 6.2.1.3
   ATP + CoA + fa6 → PPi + AMP + fa6coa  (cytosol)
   Genes: HIHCLH_01045 or HIHCLH_06595 or HIHCLH_06610 or HIHCLH_07205

2. isohexadecanoyl-1-acylglycerol-3-phosphate O-acyltransferase, EC 2.3.1.51
   fa6coa + 1-isohexadecanoyl-sn-glycerol 3-phosphate → CoA + H+ + 1,2-diisohexadecanoyl-sn-glycerol 3-phosphate  (cytosol)
   Genes: HIHCLH_06600

3. isohexadecanoyl-phosphatidate cytidylyltransferase, EC 2.7.7.41
   CTP + 1,2-diisohexadecanoyl-sn-glycerol 3-phosphate → PPi + H+ + CDP-1,2-diisohexadecanoylglycerol  (cytosol)
   Genes: HIHCLH_07665

4. isohexadecanoyl-CDPdiacylglycerol:sn-glycerol-3-phosphate 3-phosphatidyltransferase, EC 2.7.8.5
   Glycerol-3-phosphate + CDP-1,2-diisohexadecanoylglycerol ⇌ CMP + Diisohexadecanoylphosphatidylglycerophosphate  (cytosol)
   Genes: HIHCLH_07530

5. [Acyl-carrier-protein] acetyltransferase
   CoA + Myristoyl-ACP ⇌ Myristoyl-CoA + ACP  (cytosol)
   Genes: HIHCLH_01075

6. myristoyl-1-acylglycerol-3-phosphate O-acyltransferase, EC 2.3.1.51
   H+ + Myristoyl-CoA + 1-tetradecanoyl-sn-glycerol 3-phosphate → CoA + 1,2-ditetradecanoyl-sn-glycerol 3-phosphate  (cytosol)
   Genes: HIHCLH_06600

7. CDP-diacylglycerol synthetase (n-C14:0), EC 2.7.7.41
   CTP + 1,2-ditetradecanoyl-sn-glycerol 3-phosphate → PPi + H+ + CDP-1,2-ditetradecanoylglycerol  (cytosol)
   Genes: HIHCLH_07665

8. Phosphatidylglycerol synthase (n-C14:0), EC 2.7.8.5
   Glycerol-3-phosphate + CDP-1,2-ditetradecanoylglycerol ⇌ CMP + Phosphatidylglycerophosphate ditetradecanoyl  (cytosol)
   Genes: HIHCLH_07530

9. stearyl-ACP:[acyl-carrier-protein] transferase, EC 2.3.1.3
   CoA + H+ + Octodecanoyl-ACP ⇌ strcoa + ACP  (cytosol)
   Genes: HIHCLH_02105

10. stearoyl-1-acylglycerol-3-phosphate O-acyltransferase, EC 2.3.1.51
   H+ + strcoa + 1-octadecanoyl-sn-glycerol 3-phosphate → CoA + 1,2-dioctadecanoyl-sn-glycerol 3-phosphate  (cytosol)
   Genes: HIHCLH_06600

11. CDP-diacylglycerol synthetase (n-C18:0), EC 2.7.7.41
   CTP + 1,2-dioctadecanoyl-sn-glycerol 3-phosphate → PPi + H+ + CDP-1,2-dioctadecanoylglycerol  (cytosol)
   Genes: HIHCLH_07665

12. Phosphatidylglycerol synthase (n-C18:0), EC 2.7.8.5
   Glycerol-3-phosphate + CDP-1,2-dioctadecanoylglycerol ⇌ CMP + Phosphatidylglycerophosphate dioctadecanoyl  (cytosol)
   Genes: HIHCLH_07530

13. acyl-[acyl-carrier-protein] synthetase  (n-C16:1), EC 6.2.1.20
   ATP + ACP + hexadecenoate → PPi + AMP + 2 H+ + Hexadecenoyl-ACP  (cytosol)
   Genes: HIHCLH_01030 or HIHCLH_01050 or HIHCLH_03835 or HIHCLH_06940 or HIHCLH_07195

14. 1-hexadec-7-enoyl-sn-glycerol 3-phosphate O-acyltransferase (n-C16:1), EC 2.3.1.51
   H+ + Hexadecenoyl-ACP + 1-hexadec-9-enoyl-sn-glycerol 3-phosphate → ACP + 1,2-dihexadec-9-enoyl-sn-glycerol 3-phosphate  (cytosol)
   Genes: HIHCLH_06600

15. laurate-[acyl-carrier-protein] ligase, EC 6.2.1.20
   ATP + ddca + ACP → PPi + AMP + H+ + Dodecanoyl-ACP  (cytosol)
   Genes: HIHCLH_01030 or HIHCLH_01050 or HIHCLH_03835 or HIHCLH_06940 or HIHCLH_07195

16. 1-tetradecanoyl-sn-glycerol 3-phosphate O-acyltransferase (n-C12:0), EC 2.3.1.51
   H+ + Dodecanoyl-ACP + 1-dodecanoyl-sn-glycerol 3-phosphate → ACP + 1,2-didodecanoyl-sn-glycerol 3-phosphate  (cytosol)
   Genes: HIHCLH_06600

17. acyl-[acyl-carrier-protein] synthetase  (n-C14:1), EC 6.2.1.20
   ATP + ACP + tetradecenoate → PPi + AMP + 2 H+ + Tetradecenoyl-ACP  (cytosol)
   Genes: HIHCLH_01030 or HIHCLH_01050 or HIHCLH_03835 or HIHCLH_06940 or HIHCLH_07195

18. 1-tetradec-7-enoyl-sn-glycerol 3-phosphate O-acyltransferase (n-C14:1), EC 2.3.1.51
   H+ + Tetradecenoyl-ACP + 1-tetradec-7-enoyl-sn-glycerol 3-phosphate → ACP + 1,2-ditetradec-7-enoyl-sn-glycerol 3-phosphate  (cytosol)
   Genes: HIHCLH_06600

19. GramNegativeBiomass
   0.0332 DNA + 0.6256 Protein + 0.2202 mRNA + 0.00548423 CoM + 0.00548423 5-O-({[(2S)-1-{[(1S)-1-carboxylato-4-{[(1S)-1-carboxylato-4-{[(1S)-1,3-dicarboxylatopropyl]amino}-4-oxobutyl]amino}-4-oxobutyl]amino}-1-oxopropan-2-yl]oxy}phosphinato)-1-deoxy-1-(8-hydroxy-2,4-dioxo-2H-pyrimido[4,5-b]quinolin-3-id-10(4H)-yl)-D-ribitol + 0.00548423 Calomide + 0.00548423 HTP + 0.00548423 Tetrahydrofolate + 0.00548423 Acetyl-CoA + 0.00548423 CoA + 0.00548423 NAD + 0.00548423 NADH + 0.00548423 NADP + 0.00548423 NADPH + 0.00548423 Succinyl-CoA + 0.00548423 methanofuran b + 0.00548423 Putrescine + 0.00548423 Spermidine + 0.00548423 ACP + 0.0106068 2,3-bis-O-geranylgeranyl-sn-glycero-1-phosphoethanolamine + 0.0106068 (2S)-2,3-bis{[(3R,7R,11R)-3,7,11,15-tetramethylhexadecyl]oxy}propyl (1S,2R,3S,4S,5R,6R)-2,3,4,6-tetrahydroxy-5-(phosphonatooxy)cyclohexyl phosphate + 0.0106068 2,3-O-diphytanyl-sn-glycero-1-phospho-myo-inositol + 0.0106068 2,3-O-phytanyl-sn-glycero-1-phosphoethanolamine + 0.0106068 (2S,8S,12E,16E,20E)-2-azaniumyl-13,17,21,25-tetramethyl-5-oxido-8-{[(2E,6E,10E)-3,7,11,15-tetramethylhexadeca-2,6,10,14-tetraen-1-yl]oxy}-4,6,10-trioxa-5-phosphahexacosa-12,16,20,24-tetraen-1-oate 5-oxide + 0.0106068 (2S,8S,13R,17R,21R)-2-azaniumyl-13,17,21,25-tetramethyl-5-oxido-8-{[(3R,7R,11R)-3,7,11,15-tetramethylhexadecyl]oxy}-4,6,10-trioxa-5-phosphahexacosan-1-oate 5-oxide + 0.00432681 UDP-glucose + 0.00432681 UDP-galactose + 0.00432681 UDP-N-acetyl-D-galactosamine + 0.00432681 UDPglucuronate + 40 ATP + 40 H2O → 0.00548423 Dimethylbenzimidazole + 0.00548423 Cobinamide + 39.9945 ADP + 0.00548423 apo-ACP + 39.9945 Phosphate + 40 H+ + Biomass  (cytosol)

20. CDP-diacylglycerol synthetase (n-C14:1), EC 2.7.7.41
   CTP + 1,2-ditetradec-7-enoyl-sn-glycerol 3-phosphate → PPi + H+ + CDP-1,2-ditetradec-7-enoylglycerol  (cytosol)
   Genes: HIHCLH_07665

21. Phosphatidylglycerol synthase (n-C14:1), EC 2.7.8.5
   Glycerol-3-phosphate + CDP-1,2-ditetradec-7-enoylglycerol ⇌ CMP + Phosphatidylglycerophosphate ditetradec-7-enoyl  (cytosol)
   Genes: HIHCLH_07530

22. glycerol-3-phosphate acyltransferase (C14:1), EC 2.3.1.15
   2 H+ + Glycerol-3-phosphate + Tetradecenoyl-ACP → ACP + 1-tetradec-7-enoyl-sn-glycerol 3-phosphate  (cytosol)
   Genes: HIHCLH_01030 or HIHCLH_01050 or HIHCLH_03835 or HIHCLH_06940 or HIHCLH_07195

23. Lysophospholipase L1 (2-acylglycerophosphotidate, n-C14:1) (periplasm), EC 3.1.1.5
   H2O + 1-tetradec-7-enoyl-sn-glycerol 3-phosphate → 2 H+ + Glycerol-3-phosphate + tetradecenoate  (cytosol)
   Genes: HIHCLH_11755

24. isopentadecanoyl-CDPdiacylglycerol:sn-glycerol-3-phosphate 3-phosphatidyltransferase, EC 2.7.8.5
   Glycerol-3-phosphate + CDP-1,2-diisopentadecanoylglycerol ⇌ CMP + Diisopentadecanoylphosphatidylglycerophosphate  (cytosol)
   Genes: HIHCLH_07530

25. Lysophospholipase L2 (2-acylglycerophosphotidate, n-C12:0), EC 3.1.1.5
   H2O + 2-dodecanoyl-sn-glycerol 3-phosphate ⇌ 2 H+ + Glycerol-3-phosphate + ddca  (cytosol)
   Genes: HIHCLH_11755

26. Lysophospholipase L1 (2-acylglycerophosphotidate, n-C12:0) (periplasm), EC 3.1.1.5
   H2O + 1-dodecanoyl-sn-glycerol 3-phosphate ⇌ H+ + Glycerol-3-phosphate + ddca  (cytosol)
   Genes: HIHCLH_11755

27. Lysophospholipase L2 (2-acylglycerophosphotidate, n-C18:1), EC 3.1.1.5
   H2O + 2-octadec-11-enoyl-sn-glycerol 3-phosphate ⇌ 2 H+ + Glycerol-3-phosphate + octadecenoate  (cytosol)
   Genes: HIHCLH_11755

28. Lysophospholipase L1 (2-acylglycerophosphotidate, n-C18:1) (periplasm), EC 3.1.1.5
   H2O + 1-octadec-11-enoyl-sn-glycerol 3-phosphate ⇌ 2 H+ + Glycerol-3-phosphate + octadecenoate  (cytosol)
   Genes: HIHCLH_11755

29. anteisopentadecanoyl-CDPdiacylglycerol:sn-glycerol-3-phosphate 3-phosphatidyltransferase, EC 2.7.8.5
   Glycerol-3-phosphate + CDP-1,2-dianteisopentadecanoylglycerol ⇌ CMP + Dianteisopentadecanoylphosphatidylglycerophosphate  (cytosol)
   Genes: HIHCLH_07530

30. Lysophospholipase L1 (2-acylglycerophosphotidate, n-C16:0) (periplasm), EC 3.1.1.5
   H2O + 1-hexadecanoyl-sn-glycerol 3-phosphate ⇌ 2 H+ + Glycerol-3-phosphate + Palmitate  (cytosol)
   Genes: HIHCLH_11755

31. Phosphatidylglycerol synthase (n-C16:0), EC 2.7.8.5
   Glycerol-3-phosphate + CDP-1,2-dihexadecanoylglycerol ⇌ CMP + Phosphatidylglycerophosphate dihexadecanoyl  (cytosol)
   Genes: HIHCLH_07530

32. Phosphatidylglycerol synthase (n-C18:1), EC 2.7.8.5
   Glycerol-3-phosphate + CDP-1,2-dioctadec-11-enoylglycerol ⇌ CMP + Phosphatidylglycerophosphate dioctadec-11-enoyl  (cytosol)
   Genes: HIHCLH_07530

33. Lysophospholipase L2 (2-acylglycerophosphotidate, n-C18:0), EC 3.1.1.5
   H2O + 2-octadecanoyl-sn-glycerol 3-phosphate ⇌ 2 H+ + Glycerol-3-phosphate + ocdca  (cytosol)
   Genes: HIHCLH_11755

34. Lysophospholipase L1 (2-acylglycerophosphotidate, n-C18:0) (periplasm), EC 3.1.1.5
   H2O + 1-octadecanoyl-sn-glycerol 3-phosphate ⇌ H+ + Glycerol-3-phosphate + ocdca  (cytosol)
   Genes: HIHCLH_11755

35. Lysophospholipase L2 (2-acylglycerophosphotidate, n-C16:1), EC 3.1.1.5
   H2O + 2-hexadec-9-enoyl-sn-glycerol 3-phosphate ⇌ 2 H+ + Glycerol-3-phosphate + hexadecenoate  (cytosol)
   Genes: HIHCLH_11755

36. glycerol-3-phosphate acyltransferase (C12:0), EC 2.3.1.15
   Glycerol-3-phosphate + Dodecanoyl-ACP → ACP + 1-dodecanoyl-sn-glycerol 3-phosphate  (cytosol)
   Genes: HIHCLH_01030 or HIHCLH_01050 or HIHCLH_03835 or HIHCLH_06940 or HIHCLH_07195

37. Lysophospholipase L2 (2-acylglycerophosphotidate, n-C16:0), EC 3.1.1.5
   H2O + 2-hexadecanoyl-sn-glycerol 3-phosphate ⇌ 2 H+ + Glycerol-3-phosphate + Palmitate  (cytosol)
   Genes: HIHCLH_11755

38. Lysophospholipase L2 (2-acylglycerophosphotidate, n-C14:0), EC 3.1.1.5
   H2O + 2-tetradecanoyl-sn-glycerol 3-phosphate ⇌ 2 H+ + Glycerol-3-phosphate + Myristic acid  (cytosol)
   Genes: HIHCLH_11755

39. Glycerophosphodiester phosphodiesterase (Glycerophosphoserine), EC 3.1.4.46
   H2O + Glycerophosphoserine ⇌ L-Serine + H+ + Glycerol-3-phosphate  (cytosol)
   Genes: HIHCLH_05750

40. Protein synthesis (B. subtilis)
   0.760143 L-Alanine + 27.7021 H2O + 35.617 ATP + 0.437749 L-Arginine + 0.356744 L-Asparagine + 0.356744 L-Aspartate + 0.135503 L-Cysteine + 0.38947 L-Glutamine + 0.38947 L-Glutamate + 0.9066 Glycine + 0.140237 L-Histidine + 0.429905 L-Isoleucine + 0.666697 L-Leucine + 0.507799 L-Lysine + 0.227461 L-Methionine + 0.274117 L-Phenylalanine + 0.327128 L-Proline + 0.319284 L-Serine + 0.375405 L-Threonine + 0.0841142 L-Tryptophan + 0.204066 L-Tyrosine + 0.626262 L-Valine → Protein + 35.617 ADP + 35.617 Phosphate + 35.617 H+  (cytosol)
   Genes: HIHCLH_10825 and HIHCLH_12535 and HIHCLH_10800 and HIHCLH_10795 and HIHCLH_06670 and HIHCLH_10740 and HIHCLH_10760 and HIHCLH_04060 and HIHCLH_00455 and HIHCLH_08365 and HIHCLH_08135 and HIHCLH_07365 and HIHCLH_10755 and HIHCLH_10775 and HIHCLH_09825 and HIHCLH_05220 and HIHCLH_10670 and HIHCLH_09265 and HIHCLH_10680 and HIHCLH_10725 and HIHCLH_06895 and HIHCLH_08640 and HIHCLH_10815 and HIHCLH_07490 and HIHCLH_07890 and HIHCLH_11030 and HIHCLH_09165 and HIHCLH_05100 and HIHCLH_06255 and HIHCLH_10765 and HIHCLH_09835 and HIHCLH_10640 and HIHCLH_11035 and HIHCLH_04405 and HIHCLH_10735 and HIHCLH_05225 and HIHCLH_00445 and HIHCLH_10790 and HIHCLH_05680 and HIHCLH_05330 and HIHCLH_04870 and HIHCLH_11045 and HIHCLH_09830 and HIHCLH_10780 and HIHCLH_00435 and HIHCLH_05725 and HIHCLH_10690 and HIHCLH_00995 and (HIHCLH_09035 or HIHCLH_09840) and HIHCLH_07375 and HIHCLH_10745 and HIHCLH_10810 and HIHCLH_05325 and HIHCLH_11015 and HIHCLH_00565 and HIHCLH_06950 and HIHCLH_10695 and HIHCLH_12465 and HIHCLH_06860 and HIHCLH_06250 and HIHCLH_11010 and HIHCLH_10750 and HIHCLH_10785 and HIHCLH_10820 and HIHCLH_09040 and HIHCLH_10805 and HIHCLH_11040 and HIHCLH_10645 and HIHCLH_02775 and HIHCLH_10685 and HIHCLH_10730 and HIHCLH_11060 and HIHCLH_10770 and HIHCLH_00860

41. L-Serine hydro-lyase (adding homocysteine), EC 4.2.1.22
   L-Serine + Homocysteine → H2O + Cystathionine  (cytosol)

42. O-Succinyl-L-homoserine succinate-lyase (adding cysteine), EC 2.5.1.48
   Succinate + H+ + Cystathionine ⇌ L-Cysteine + O-Succinyl-L-homoserine  (cytosol)
   Genes: HIHCLH_06340 or HIHCLH_08005

43. Gly-Cys aminopeptidase, EC 3.4.11.2
   H2O + Gly-Cys ⇌ Glycine + L-Cysteine  (cytosol)
   Genes: HIHCLH_10425 or HIHCLH_10710

44. aminopeptidase, EC 3.4.13.18
   H2O + gly-asp-L ⇌ Glycine + L-Aspartate  (cytosol)
   Genes: HIHCLH_10425 or HIHCLH_10710

45. Gly-Phe aminopeptidase, EC 3.4.11.2
   H2O + Gly-Phe ⇌ Glycine + L-Phenylalanine  (cytosol)
   Genes: HIHCLH_10425 or HIHCLH_10710

46. aminopeptidase, EC 3.4.13.18
   H2O + L-alanylglycine ⇌ Glycine + L-Alanine  (cytosol)
   Genes: HIHCLH_10425 or HIHCLH_10710

47. Gly-Try aminopeptidase, EC 3.4.11.2
   H2O + Gly-Tyr ⇌ Glycine + L-Tyrosine  (cytosol)
   Genes: HIHCLH_10425 or HIHCLH_10710

48. aminopeptidase, EC 3.4.13.18
   H2O + Gly-Gln ⇌ Glycine + L-Glutamine  (cytosol)
   Genes: HIHCLH_10425 or HIHCLH_10710

49. methionyl aminopeptidase
   H2O + gly-glu-L ⇌ L-Glutamate + Glycine  (cytosol)
   Genes: HIHCLH_10425 or HIHCLH_10710

50. 10-Formyltetrahydrofolate:L-glutamate ligase (ADP-forming), EC 6.3.2.12, 6.3.2.17
   ATP + L-Glutamate + 10-Formyltetrahydrofolate → ADP + Phosphate + H+ + 10-Formyl-THF-L-glutamate  (cytosol)
   Genes: (HIHCLH_03280 or HIHCLH_07335) and (HIHCLH_03280 or HIHCLH_07335)

51. methionyl aminopeptidase
   H2O + ala-L-glu-L ⇌ L-Glutamate + L-Alanine  (cytosol)
   Genes: HIHCLH_10425 or HIHCLH_10710

52. methionyl aminopeptidase
   H2O + ala-L-Thr-L ⇌ L-Alanine + L-Threonine  (cytosol)
   Genes: HIHCLH_10425 or HIHCLH_10710

53. aminopeptidase, EC 3.4.13.18
   H2O + ala-L-asp-L ⇌ L-Alanine + L-Aspartate  (cytosol)
   Genes: HIHCLH_10425 or HIHCLH_10710

54. aminopeptidase, EC 3.4.13.18
   H2O + Ala-His ⇌ L-Alanine + L-Histidine  (cytosol)
   Genes: HIHCLH_10425 or HIHCLH_10710

55. methionyl aminopeptidase
   H2O + H+ + met-L-ala-L ⇌ L-Alanine + L-Methionine  (cytosol)
   Genes: HIHCLH_10425 or HIHCLH_10710

56. aminopeptidase, EC 3.4.13.18
   H2O + Gly-Met ⇌ Glycine + L-Methionine  (cytosol)
   Genes: HIHCLH_10425 or HIHCLH_10710

57. Gly-Leu aminopeptidase, EC 3.4.11.2
   H2O + Gly-Leu ⇌ Glycine + L-Leucine  (cytosol)
   Genes: HIHCLH_10425 or HIHCLH_10710

58. methionyl aminopeptidase
   H2O + gly-asn-L ⇌ Glycine + L-Asparagine  (cytosol)
   Genes: HIHCLH_10425 or HIHCLH_10710

59. 7-mercaptoheptanoate synthase
   7-oxoheptanoic acid + NADH + H+ + L-Cysteine → 7-mercaptoheptanoic acid + NAD + L-Serine  (cytosol)

60. Cystathionine L-homocysteine-lyase (deaminating), EC 4.4.1.8
   H2O + Cystathionine → NH3 + Pyruvate + Homocysteine  (cytosol)
   Genes: HIHCLH_08000

61. UTP:pyruvate 2-O-phosphotransferase, EC 2.7.1.40
   Pyruvate + UTP → UDP + Phosphoenolpyruvate + H+  (cytosol)
   Genes: HIHCLH_04250 or HIHCLH_08255

62. CTP:pyruvate 2-O-phosphotransferase, EC 2.7.1.40
   Pyruvate + CTP → Phosphoenolpyruvate + H+ + CDP  (cytosol)
   Genes: HIHCLH_04250 or HIHCLH_08255

63. anteisoheptadecanoyl-CDPdiacylglycerol:sn-glycerol-3-phosphate 3-phosphatidyltransferase, EC 2.7.8.5
   Glycerol-3-phosphate + CDP-1,2-dianteisoheptadecanoylglycerol ⇌ CMP + Dianteisoheptadecanoylphosphatidylglycerophosphate  (cytosol)
   Genes: HIHCLH_07530

64. isoheptadecanoyl-CDPdiacylglycerol:sn-glycerol-3-phosphate 3-phosphatidyltransferase, EC 2.7.8.5
   Glycerol-3-phosphate + CDP-1,2-diisoheptadecanoylglycerol ⇌ CMP + Diisoheptadecanoylphosphatidylglycerophosphate  (cytosol)
   Genes: HIHCLH_07530

65. glycerol-3-phosphate acyltransferase (C16:0), EC 2.3.1.15
   2 H+ + Glycerol-3-phosphate + Palmitoyl-ACP → ACP + 1-hexadecanoyl-sn-glycerol 3-phosphate  (cytosol)
   Genes: HIHCLH_01030 or HIHCLH_01050 or HIHCLH_03835 or HIHCLH_06940 or HIHCLH_07195

66. 1-hexadecanoyl-sn-glycerol 3-phosphate O-acyltransferase (n-C16:0), EC 2.3.1.51
   H+ + Palmitoyl-ACP + 1-hexadecanoyl-sn-glycerol 3-phosphate → ACP + 1,2-dihexadecanoyl-sn-glycerol 3-phosphate  (cytosol)
   Genes: HIHCLH_06600

67. CDP-diacylglycerol synthetase (n-C16:0), EC 2.7.7.41
   CTP + 1,2-dihexadecanoyl-sn-glycerol 3-phosphate → PPi + H+ + CDP-1,2-dihexadecanoylglycerol  (cytosol)
   Genes: HIHCLH_07665

68. palmitoyl-1-acylglycerol-3-phosphate O-acyltransferase, EC 2.3.1.51
   Palmitoyl-CoA + 1-hexadecanoyl-sn-glycerol 3-phosphate → CoA + 1,2-dihexadecanoyl-sn-glycerol 3-phosphate  (cytosol)
   Genes: HIHCLH_06600

69. Lysophospholipase L1 (2-acylglycerophosphotidate, n-C16:1) (periplasm), EC 3.1.1.5
   H2O + 1-hexadec-9-enoyl-sn-glycerol 3-phosphate ⇌ 2 H+ + Glycerol-3-phosphate + hexadecenoate  (cytosol)
   Genes: HIHCLH_11755

70. isotetradecanoyl-CDPdiacylglycerol:sn-glycerol-3-phosphate 3-phosphatidyltransferase, EC 2.7.8.5
   Glycerol-3-phosphate + CDP-1,2-diisotetradecanoylglycerol ⇌ CMP + Diisotetradecanoylphosphatidylglycerophosphate  (cytosol)
   Genes: HIHCLH_07530

71. Lysophospholipase L1 (2-acylglycerophosphotidate, n-C14:0) (periplasm), EC 3.1.1.5
   H2O + 1-tetradecanoyl-sn-glycerol 3-phosphate ⇌ H+ + Glycerol-3-phosphate + Myristic acid  (cytosol)
   Genes: HIHCLH_11755

72. Phosphatidylglycerol synthase (n-C12:0), EC 2.7.8.5
   Glycerol-3-phosphate + CDP-1,2-didodecanoylglycerol ⇌ CMP + Phosphatidylglycerophosphate didodecanoyl  (cytosol)
   Genes: HIHCLH_07530

73. Phosphatidylglycerol synthase (n-C16:1), EC 2.7.8.5
   Glycerol-3-phosphate + CDP-1,2-dihexadec-9-enoylglycerol ⇌ CMP + Phosphatidylglycerophosphate dihexadec-9-enoyl  (cytosol)
   Genes: HIHCLH_07530

74. Lysophospholipase L2 (2-acylglycerophosphoethanolamine, n-C14:0), EC 3.1.1.5
   H2O + 2-Acyl-sn-glycero-3-phosphoethanolamine tetradecanoyl ⇌ H+ + Glycerophosphoethanolamine + Myristic acid  (cytosol)
   Genes: HIHCLH_11755

75. Lysophospholipase L1 (2-acylglycerophosphoethanolamine, n-C16:1) (periplasm), EC 3.1.1.5
   H2O + 1-Acyl-sn-glycero-3-phosphoethanolamine hexadec-9-enoyl ⇌ H+ + Glycerophosphoethanolamine + hexadecenoate  (cytosol)
   Genes: HIHCLH_11755

76. Lysophospholipase L2 (2-acylglycerophosphoethanolamine, n-C12:0), EC 3.1.1.5
   H2O + 2-Acyl-sn-glycero-3-phosphoethanolamine dodecanoyl ⇌ H+ + Glycerophosphoethanolamine + ddca  (cytosol)
   Genes: HIHCLH_11755

77. Lysophospholipase L1 (2-acylglycerophosphoethanolamine, n-C18:1) (periplasm), EC 3.1.1.5
   H2O + L-2-Lysophosphatidylethanolamine ⇌ H+ + Glycerophosphoethanolamine + octadecenoate  (cytosol)
   Genes: HIHCLH_11755

78. Lysophospholipase L2 (2-acylglycerophosphoethanolamine, n-C16:0), EC 3.1.1.5
   H2O + 2-Acyl-sn-glycero-3-phosphoethanolamine (n-C16:0) ⇌ H+ + Palmitate + Glycerophosphoethanolamine  (cytosol)
   Genes: HIHCLH_11755

79. Lysophospholipase L1 (2-acylglycerophosphoglycerol, n-C16:0) (periplasm), EC 3.1.1.5
   H2O + 1-Acyl-sn-glycero-3-phosphoglycerol hexadecanoyl ⇌ H+ + Palmitate + Glycerophosphoglycerol  (cytosol)
   Genes: HIHCLH_11755

80. Lysophospholipase L2 (2-acylglycerophosphoglycerol, n-C16:0), EC 3.1.1.5
   H2O + 2-Acyl-sn-glycero-3-phosphoglycerol hexadecanoyl ⇌ H+ + Palmitate + Glycerophosphoglycerol  (cytosol)
   Genes: HIHCLH_11755

81. Lysophospholipase L1 (2-acylglycerophosphoethanolamine, n-C16:0) (periplasm), EC 3.1.1.5
   H2O + 1-Acyl-sn-glycero-3-phosphoethanolamine hexadecanoyl ⇌ H+ + Palmitate + Glycerophosphoethanolamine  (cytosol)
   Genes: HIHCLH_11755

82. Lysophospholipase L2 (2-acylglycerophosphoethanolamine, n-C18:1), EC 3.1.1.5
   H2O + 2-Acyl-sn-glycero-3-phosphoethanolamine octadec-11-enoyl ⇌ H+ + Glycerophosphoethanolamine + octadecenoate  (cytosol)
   Genes: HIHCLH_11755

83. Lysophospholipase L2 (2-acylglycerophosphoethanolamine, n-C18:0), EC 3.1.1.5
   H2O + 2-Acyl-sn-glycero-3-phosphoethanolamine (n-C18:0) ⇌ H+ + Glycerophosphoethanolamine + ocdca  (cytosol)
   Genes: HIHCLH_11755

84. Lysophospholipase L1 (2-acylglycerophosphoethanolamine, n-C14:0) (periplasm), EC 3.1.1.5
   H2O + 1-Acyl-sn-glycero-3-phosphoethanolamine tetradecanoyl ⇌ H+ + Glycerophosphoethanolamine + Myristic acid  (cytosol)
   Genes: HIHCLH_11755

85. Lysophospholipase L1 (2-acylglycerophosphoethanolamine, n-C12:0) (periplasm), EC 3.1.1.5
   H2O + 1-Acyl-sn-glycero-3-phosphoethanolamine dodecanoyl ⇌ H+ + Glycerophosphoethanolamine + ddca  (cytosol)
   Genes: HIHCLH_11755

86. Lysophospholipase L1 (2-acylglycerophosphoethanolamine, n-C14:1) (periplasm), EC 3.1.1.5
   H2O + 1-Acyl-sn-glycero-3-phosphoethanolamine tetradec-7-enoyl ⇌ H+ + Glycerophosphoethanolamine + tetradecenoate  (cytosol)
   Genes: HIHCLH_11755

87. Lysophospholipase L2 (2-acylglycerophosphoethanolamine, n-C16:1), EC 3.1.1.5
   H2O + 2-Acyl-sn-glycero-3-phosphoethanolamine hexadec-9-enoyl ⇌ H+ + Glycerophosphoethanolamine + hexadecenoate  (cytosol)
   Genes: HIHCLH_11755

88. Lysophospholipase L1 (2-acylglycerophosphoglycerol, n-C16:1) (periplasm), EC 3.1.1.5
   H2O + 1-Acyl-sn-glycero-3-phosphoglycerol hexadec-9-enoyl ⇌ H+ + Glycerophosphoglycerol + hexadecenoate  (cytosol)
   Genes: HIHCLH_11755

89. Glycerophosphodiester phosphodiesterase (Glycerophosphoglycerol), EC 3.1.4.46
   H2O + Glycerophosphoglycerol → H+ + Glycerol-3-phosphate + Glycerol  (cytosol)
   Genes: HIHCLH_05750

90. stearoyl-cardiolipin synthase
   2 Phosphatidylglycerol dioctadecanoyl ⇌ Glycerol + Stearoylcardiolipin (B. subtilis)  (cytosol)
   Genes: HIHCLH_02840 or HIHCLH_10570

91. Lysophospholipase L2 (2-acylglycerophosphoglycerol, n-C12:0), EC 3.1.1.5
   H2O + 2-Acyl-sn-glycero-3-phosphoglycerol dodecanoyl ⇌ H+ + ddca + Glycerophosphoglycerol  (cytosol)
   Genes: HIHCLH_11755

92. Lysophospholipase L1 (2-acylglycerophosphoglycerol, n-C12:0) (periplasm), EC 3.1.1.5
   H2O + 1-Acyl-sn-glycero-3-phosphoglycerol dodecanoyl ⇌ H+ + ddca + Glycerophosphoglycerol  (cytosol)
   Genes: HIHCLH_11755

93. Lysophospholipase L1 (2-acylglycerophosphoglycerol, n-C18:0) (periplasm), EC 3.1.1.5
   H2O + 1-Acyl-sn-glycero-3-phosphoglycerol octadecanoyl ⇌ H+ + ocdca + Glycerophosphoglycerol  (cytosol)
   Genes: HIHCLH_11755

94. Lysophospholipase L2 (2-acylglycerophosphoglycerol, n-C18:0), EC 3.1.1.5
   H2O + 2-Acyl-sn-glycero-3-phosphoglycerol octadecanoyl ⇌ H+ + ocdca + Glycerophosphoglycerol  (cytosol)
   Genes: HIHCLH_11755

95. Lysophospholipase L1 (2-acylglycerophosphoglycerol, n-C14:1) (periplasm), EC 3.1.1.5
   H2O + 1-Acyl-sn-glycero-3-phosphoglycerol tetradec-7-enoyl ⇌ H+ + Glycerophosphoglycerol + tetradecenoate  (cytosol)
   Genes: HIHCLH_11755

96. Lysophospholipase L2 (2-acylglycerophosphoglycerol, n-C14:0), EC 3.1.1.5
   H2O + 2-Acyl-sn-glycero-3-phosphoglycerol tetradecanoyl ⇌ H+ + Glycerophosphoglycerol + Myristic acid  (cytosol)
   Genes: HIHCLH_11755

97. Lysophospholipase L2 (2-acylglycerophosphoglycerol, n-C18:1), EC 3.1.1.5
   H2O + 2-Acyl-sn-glycero-3-phosphoglycerol octadec-11-enoyl ⇌ H+ + Glycerophosphoglycerol + octadecenoate  (cytosol)
   Genes: HIHCLH_11755

98. Lysophospholipase L1 (2-acylglycerophosphoglycerol, n-C14:0) (periplasm), EC 3.1.1.5
   H2O + 1-Acyl-sn-glycero-3-phosphoglycerol tetradecanoyl ⇌ H+ + Glycerophosphoglycerol + Myristic acid  (cytosol)
   Genes: HIHCLH_11755

99. Lysophospholipase L1 (2-acylglycerophosphoglycerol, n-C18:1) (periplasm), EC 3.1.1.5
   H2O + 1-Acyl-sn-glycero-3-phosphoglycerol octadec-11-enoyl ⇌ H+ + Glycerophosphoglycerol + octadecenoate  (cytosol)
   Genes: HIHCLH_11755

100. Lysophospholipase L2 (2-acylglycerophosphoglycerol, n-C16:1), EC 3.1.1.5
   H2O + 2-Acyl-sn-glycero-3-phosphoglycerol hexadec-9-enoyl ⇌ H+ + Glycerophosphoglycerol + hexadecenoate  (cytosol)
   Genes: HIHCLH_11755

101. fatty-acid--CoA ligase (hexadecenoate), peroxisomal
   ATP + CoA + hexadecenoate → PPi + AMP + Hexadecenoyl-CoA  (cytosol)
   Genes: HIHCLH_01045 or HIHCLH_06595 or HIHCLH_06610 or HIHCLH_07205

102. fatty-acid--CoA ligase (octadecenoate)
   ATP + CoA + octadecenoate → PPi + AMP + Octadecenoyl-CoA  (cytosol)
   Genes: HIHCLH_01045 or HIHCLH_06595 or HIHCLH_06610 or HIHCLH_07205

103. CDP-diacylglycerol synthetase (n-C12:0), EC 2.7.7.41
   CTP + 1,2-didodecanoyl-sn-glycerol 3-phosphate → PPi + H+ + CDP-1,2-didodecanoylglycerol  (cytosol)
   Genes: HIHCLH_07665

104. CDP-diacylglycerol synthetase (n-C16:1), EC 2.7.7.41
   CTP + 1,2-dihexadec-9-enoyl-sn-glycerol 3-phosphate → PPi + H+ + CDP-1,2-dihexadec-9-enoylglycerol  (cytosol)
   Genes: HIHCLH_07665

105. 1-tetradecanoyl-sn-glycerol 3-phosphate O-acyltransferase (n-C14:0), EC 2.3.1.51
   H+ + Myristoyl-ACP + 1-tetradecanoyl-sn-glycerol 3-phosphate → ACP + 1,2-ditetradecanoyl-sn-glycerol 3-phosphate  (cytosol)
   Genes: HIHCLH_06600 or HIHCLH_00855 or HIHCLH_01025 or HIHCLH_01040 or HIHCLH_04110 or HIHCLH_09630

106. Lactose galactohydrolase, EC 3.2.1.108, 3.2.1.23
   H2O + LACT ⇌ D-Glucose + Galactose  (cytosol)
   Genes: HIHCLH_01865 and (HIHCLH_01865 or HIHCLH_03400) and HIHCLH_01870

107. Amylomaltase (maltohexaose), EC 2.4.1.25
   Maltose + Maltohexaose ⇌ D-Glucose + Maltoheptaose  (cytosol)
   Genes: HIHCLH_07795 or HIHCLH_11395

108. Methyltransferase, EC 2.1.1.-
   S-Adenosyl-L-methionine + Tetrahydropteroyltri-L-glutamate → S-Adenosyl-homocysteine + H+ + 5-Methyltetrahydropteroyltri-L-glutamate  (cytosol)
   Genes: HIHCLH_11770

109. diacylglycerol kinase (n-C14:1), EC 2.7.1.107
   ATP + 1,2-Diacyl-sn-glycerol ditetradec-7-enoyl → ADP + 1,2-ditetradec-7-enoyl-sn-glycerol 3-phosphate  (cytosol)
   Genes: HIHCLH_04160 or HIHCLH_09435

110. anteisoheptadecanoyl-Diacylglycerol kinase, EC 2.7.1.107
   ATP + 1,2-Dianteisoheptadecanoyl-sn-glycerol ⇌ ADP + 1,2-dianteisoheptadecanoyl-sn-glycerol 3-phosphate  (cytosol)
   Genes: HIHCLH_04160 or HIHCLH_09435

111. anteisoheptadecanoyl-phosphatidate cytidylyltransferase, EC 2.7.7.41
   CTP + 1,2-dianteisoheptadecanoyl-sn-glycerol 3-phosphate → PPi + H+ + CDP-1,2-dianteisoheptadecanoylglycerol  (cytosol)
   Genes: HIHCLH_07665

112. O3-acetyl-L-serine:thiosulfate 2-amino-2-carboxyethyltransferase (reducing, L-cysteine-forming), EC 2.5.1.47, 2.5.1.49
   H2S2O3 + O-Acetyl-L-serine + trdrd → Acetate + H+ + Sulfite + L-Cysteine + trdox  (cytosol)
   Genes: HIHCLH_03180 or HIHCLH_10385

113. dihydroorotic acid (menaquinone-8), EC 1.3.3.1
   S-Dihydroorotate + Menaquinone 8 → Orotate + Menaquinol 8  (cytosol)
   Genes: HIHCLH_09545

114. 13-methyl-3-oxo-tetra-decanoyl-ACP:NADP+ oxidoreductase, EC 1.1.1.0
   NADPH + H+ + 13-methyl-3-oxo-tetra-decanoyl-ACP ⇌ NADP + 13-methyl-3-hydroxy-tetra-decanoyl-ACP  (cytosol)
   Genes: HIHCLH_04490

115. ATP:L-selenomethione S-adenosyltransferase, EC 2.5.1.6
   H2O + ATP + Selenomethionine → Phosphate + PPi + H+ + Se-Adenosylselenomethionine  (cytosol)
   Genes: HIHCLH_00750

116. 8-methyl-3-oxo-nonanoyl-ACP:NADP+ oxidoreductase, EC 1.1.1.0
   NADPH + H+ + 8-methyl-3-oxo-nonanoyl-ACP ⇌ NADP + 8-methyl-3-hydroxy-nonanoyl-ACP  (cytosol)
   Genes: HIHCLH_04490

117. NAD kinase (dTTP), EC 2.7.1.23
   NAD + TTP → NADP + H+ + dTDP  (cytosol)
   Genes: HIHCLH_06470

118. methionyl aminopeptidase
   H2O + gly-pro-L → Glycine + L-Proline  (cytosol)
   Genes: HIHCLH_10425 or HIHCLH_10710

119. FACOAL150(anteiso), EC 6.2.1.3
   ATP + CoA + fa4 → PPi + AMP + fa4coa  (cytosol)
   Genes: HIHCLH_01045 or HIHCLH_06595 or HIHCLH_06610 or HIHCLH_07205

120. anteisopentadecanoyl-1-acylglycerol-3-phosphate O-acyltransferase, EC 2.3.1.51
   fa4coa + 1-anteisopentadecanoyl-sn-glycerol 3-phosphate → CoA + H+ + 1,2-dianteisopentadecanoyl-sn-glycerol 3-phosphate  (cytosol)
   Genes: HIHCLH_06600